Inositol phosphate metabolism in Bacillus fordii DSM 16014
Subsystem of AGORA 1.03 Bacillus fordii DSM 16014, a genome-scale metabolic model of Bacillus fordii DSM 16014. It holds 3 reactions and 1 gene.

reaction | equation | compartment | EC | gene rule | PMID
Myo-Inositol 1-Phosphatase | H2O + 1D-myo-inositol 1-phosphate(2-) → myo-inositol + phosphate | cytosol | 3.1.3.25 | g.29556.CDS.4517 | -
Myo-Inositol 3-Phosphatase | H2O + 1D-myo-inositol 3-phosphate(2-) → myo-inositol + phosphate | cytosol | 3.1.3.25 | g.29556.CDS.4517 | -
Myo-Inositol 4-Phosphatase | H2O + 1D-myo-inositol 4-phosphate(2-) → myo-inositol + phosphate | cytosol | 3.1.3.25 | g.29556.CDS.4517 | -